One subsystem of 553199.9 (emmamglass/PATHGENN), a genome-scale metabolic model of Cutibacterium acnes SK137: 6 reactions and 11 genes.
The model file names no subsystems; reactions are grouped by the subsystem or pathway that their identifiers have in BiGG, VMH, KEGG or MetaCyc, so a group may be only a fragment of its pathway.
The model names genes by KEGG entries, such as pak:HMPREF0675_3945. These are probably homologs, not this organism's own genes.

- 2-Hydroxybutyrate + NAD <-> 2-Oxobutyrate + NADH + H+ in the cytosol. 2-Hydroxybutyrate:NAD+ oxidoreductase (EC 1.1.1.27), encoded by pak:HMPREF0675_3945 or pac:PPA1952 or pak:HMPREF0675_3011.
- Propionate + ATP -> Propionyladenylate + PPi in the cytosol. ATP:propanoate adenyltransferase (EC 6.2.1.1, 6.2.1.17), encoded by paw:PAZ_c09470 or pra:PALO_06515 or acij:JS278_01937.
- CoA + Propionyladenylate <-> AMP + H+ + Propionyl-CoA in the cytosol. Propionyladenylate:Coa Propionyltransferase (EC 6.2.1.1, 6.2.1.17), encoded by paw:PAZ_c09470 or pra:PALO_06515 or acij:JS278_01937.
- Phosphate + Propionyl-CoA <-> Propionyl phosphate + CoA in the cytosol. PTAALT-RXN (EC 2.3.1.-, 2.3.1.222, 2.3.1.8), encoded by alb:AEB_P3089.
- Pyruvate + D-methylmalonyl-CoA <-> Oxaloacetate + Propionyl-CoA in the cytosol. (S)-2-Methyl-3-oxopropanoyl-CoA:pyruvate carboxyltransferase (EC 2.1.3.1), encoded by pak:HMPREF0675_5073.
- Malonyl-CoA + Pyruvate <-> Acetyl-CoA + Oxaloacetate in the cytosol. Malonyl-Coa:Pyruvate Carboxytransferase (EC 2.1.3.1), encoded by pak:HMPREF0675_5073 or pac:PPA2005 or pac:PPA2006 or pac:PPA2007.

Subsystem: Propanoate metabolism